Cardiolipin Biosynthesis CL(i-15:0/i-15:0/i-15:0/i-24:0) (PW539752)

Organism: Mus musculus
Category: Metabolic
Propagated by homology from PW451679

Summary:
Cardiolipin (CL) is an important component of the inner mitochondrial membrane where it constitutes about 20% of the total lipid composition. It is essential for the optimal function of numerous enzymes that are involved in mitochondrial energy metabolism (Wikipedia). Cardiolipin biosynthesis occurs mainly in the mitochondria, but there also exists an alternative synthesis route for CDP-diacylglycerol that takes place in the endoplasmic reticulum. This second route may supplement this pathway. All membrane-localized enzymes are coloured dark green in the image. First, dihydroxyacetone phosphate (or glycerone phosphate) from glycolysis is used by the cytosolic enzyme glycerol-3-phosphate dehydrogenase [NAD(+)] to synthesize sn-glycerol 3-phosphate. Second, the mitochondrial outer membrane enzyme glycerol-3-phosphate acyltransferase esterifies an acyl-group to the sn-1 position of sn-glycerol 3-phosphate to form 1-acyl-sn-glycerol 3-phosphate (lysophosphatidic acid or LPA). Third, the enzyme 1-acyl-sn-glycerol-3-phosphate acyltransferase converts LPA into phosphatidic acid (PA or 1,2-diacyl-sn-glycerol 3-phosphate) by esterifying an acyl-group to the sn-2 position of the glycerol backbone. PA is then transferred to the inner mitochondrial membrane to continue cardiolipin synthesis. Fourth, magnesium-dependent phosphatidate cytidylyltransferase catalyzes the conversion of PA into CDP-diacylglycerol. Fifth, CDP-diacylglycerol--glycerol-3-phosphate 3-phosphatidyltransferase synthesizes phosphatidylglycerophosphate (PGP). Sixth, phosphatidylglycerophosphatase and protein-tyrosine phosphatase dephosphorylates PGP to form phosphatidylglycerol (PG). Last, cardiolipin synthase catalyzes the synthesis of cardiolipin by transferring a phosphatidyl group from a second CDP-diacylglycerol to PG. It requires a divalent metal cation cofactor.

Reactions among these elements:
1. Dihydroxyacetone phosphate + NADH => Glycerol 3-phosphate + NAD; catalyst: Glycerol-3-phosphate dehydrogenase [NAD(+)], cytoplasmic (Gpd1)
2. Isopentadecanoyl-CoA + Glycerol 3-phosphate => Coenzyme A + LysoPA(i-15:0/0:0); catalyst: Glycerol-3-phosphate acyltransferase

Proteins:
Glycerol-3-phosphate dehydrogenase [NAD(+)], cytoplasmic (Gpd1, P13707); Glycerol-3-phosphate dehydrogenase [NAD(+)], cytoplasmic (Gpd1, Q5DTS5); 1-Acyl-sn-glycerol-3-phosphate acyltransferase epsilon (Agpat5, Q9D1E8); 1-acyl-sn-glycerol-3-phosphate acyltransferase epsilon (Agpat5, Q8CGN6); Phosphatidate cytidylyltransferase 2 (Cds2, Q99L43); Phosphatidate cytidylyltransferase 2 (Cds2, Q6NSU1); CDP-diacylglycerol--glycerol-3-phosphate 3-phosphatidyltransferase, mitochondrial (Pgs1, Q8BHF7); CDP-diacylglycerol--glycerol-3-phosphate 3-phosphatidyltransferase, mitochondrial (Pgs1, Q8R4R7); Phosphatidylglycerophosphatase and protein-tyrosine phosphatase 1 (Ptpmt1, Q66GT5); Phosphatidylglycerophosphatase and protein-tyrosine phosphatase 1 (Ptpmt1, Q9D622); Glycerol-3-phosphate acyltransferase; Cardiolipin synthase

Genes in the diagram:
Gpam, Crls1

Metabolites:
CDP-DG(i-15:0/i-15:0); CDP-DG(i-15:0/i-24:0); Coenzyme A; Cytidine monophosphate; Cytidine triphosphate; Dihydroxyacetone phosphate; Glycerol 3-phosphate; Hydrogen Ion; Isopentadecanoyl-CoA; LysoPA(i-15:0/0:0); NAD; NADH; PA(i-15:0/i-15:0); PG(16:0/16:0); Phosphate; Pyrophosphate; Water